One subsystem of MAG4 (Sahak212/metabolic_models), a genome-scale metabolic model of an organism or community that the file does not name: 17 reactions and 4 genes.

1. Adenosine 5'-monophosphate phosphohydrolase, EC 3.1.3.5
   H2O + AMP → Phosphate + Adenosine  (cytosol)
   Genes: contig_2_731454_730693

2. Cytidine-5'-monophosphate phosphohydrolase, EC 3.1.3.5
   H2O + CMP → Phosphate + Cytidine  (cytosol)
   Genes: contig_2_731454_730693

3. Uridine 5'-monophosphate phosphohydrolase, EC 3.1.3.5
   H2O + UMP → Phosphate + Uridine  (cytosol)
   Genes: contig_2_731454_730693

4. Inosine 5'-monophosphate phosphohydrolase, EC 3.1.3.5
   H2O + IMP → Phosphate + Inosine  (cytosol)
   Genes: contig_2_731454_730693

5. Guanosine 5'-monophosphate phosphohydrolase, EC 3.1.3.5
   H2O + GMP → Phosphate + Guanosine  (cytosol)
   Genes: contig_2_731454_730693

6. Thymidylate 5'-phosphohydrolase, EC 3.1.3.5
   H2O + dTMP → Phosphate + Thymidine  (cytosol)
   Genes: contig_2_731454_730693

7. 2'-Deoxycytidine 5'-monophosphate phosphohydrolase, EC 3.1.3.5
   H2O + dCMP → Phosphate + Deoxycytidine  (cytosol)
   Genes: contig_2_731454_730693

8. hypoxanthine:NAD+ oxidoreductase, EC 1.17.1.4, 1.1.1.204
   H2O + NAD + HYXN ⇌ H+ + NADH + XAN  (cytosol)
   Genes: contig_2_958125_960410 and contig_4_1290803_1291681 and contig_4_1148769_1146580

9. xanthine:NAD+ oxidoreductase, EC 1.17.1.4, 1.1.1.204
   H2O + NAD + XAN ⇌ H+ + NADH + Urate  (cytosol)
   Genes: contig_2_958125_960410 and contig_4_1290803_1291681 and contig_4_1148769_1146580

10. 2'-Deoxyguanosine 5'-monophosphate phosphohydrolase, EC 3.1.3.5
   H2O + dGMP → Phosphate + Deoxyguanosine  (cytosol)
   Genes: contig_2_731454_730693

11. 2'-Deoxyadenosine 5'-monophosphate phosphohydrolase, EC 3.1.3.5
   H2O + dAMP → Phosphate + Deoxyadenosine  (cytosol)
   Genes: contig_2_731454_730693

12. 2'-Deoxyuridine 5'-monophosphate phosphohydrolase, EC 3.1.3.5
   H2O + dUMP → Phosphate + Deoxyuridine  (cytosol)
   Genes: contig_2_731454_730693

13. Nicotinamide ribonucleotide phosphohydrolase, EC 3.1.3.5
   H2O + Nicotinamide ribonucleotide → Phosphate + N-Ribosylnicotinamide  (cytosol)
   Genes: contig_2_731454_730693

14. Xanthosine 5'-phosphate phosphohydrolase, EC 3.1.3.5
   H2O + XMP → Phosphate + Xanthosine  (cytosol)
   Genes: contig_2_731454_730693

15. Nicotinate D-ribonucleotide phosphohydrolase, EC 3.1.3.5
   H2O + Nicotinate ribonucleotide → Phosphate + Nicotinate D-ribonucleoside  (cytosol)
   Genes: contig_2_731454_730693

16. 5'-ribonucleotide phosphohydrolase, EC 3.1.3.5
   H2O + 5'-Ribonucleotide → Phosphate + H+ + Ribonucleoside  (cytosol)
   Genes: contig_2_731454_730693

17. 5'-nucleotidase (dIMP), EC 3.1.3.5
   H2O + dIMP → Phosphate + Deoxyinosine  (cytosol)
   Genes: contig_2_731454_730693

Genes: contig_2_731454_730693, contig_2_958125_960410, contig_4_1290803_1291681, contig_4_1148769_1146580

Subsystem: guanosine nucleotides degradation II